AGORA 1.03 Acinetobacter calcoaceticus PHEA-2, a genome-scale metabolic model of Acinetobacter calcoaceticus PHEA-2: subsystems with one or two reactions

Polycyclic aromatic hydrocarbon degradation
1. Salicylate hydroxylase (EC 1.14.13.1) (1H2NPTH)
   1-Hydroxy-2-naphthoate + 2 proton + Nicotinamide adenine dinucleotide - reduced + O2 <-> 1,2-Naphthalenediol + carbon dioxide + Water + Nicotinamide adenine dinucleotide  (cytosol)
   Genes: g.3519.peg.2220 or g.3519.peg.718
2. salicylate,NADH:oxygen oxidoreductase (1-hydroxylating, decarboxylating) (SALCACD)
   proton + Nicotinamide adenine dinucleotide - reduced + O2 + Salicylic acid, o-Hydroxybenzoic acid <-> Catechol + carbon dioxide + Water + Nicotinamide adenine dinucleotide  (cytosol)
   Genes: g.3519.peg.2220 or g.3519.peg.718

Aminobenzoate degradation
1. 4 hydroxybenzoate carboxy lyase phenol forming (4HBZCL)
   4-hydroxybenzoate + proton <-> carbon dioxide + Phenol  (cytosol)
   Genes: g.3519.peg.2748
2. 4-Nitrophenyl phosphate phosphohydrolase (4NTPPH2)
   4-nitrophenyl phosphate(2-) + Water -> proton + hydrogenphosphate + 4-Hydroxynitrobenzene, p-Nitrophenol  (cytosol)
   Genes: g.3519.peg.2526

Phosphonate and phosphinate metabolism
1. 2 aminoethylphosphonate pyruvate transaminase (AEPPT)
   (2-Aminoethyl)phosphonate + pyruvate -> L-alanine + Phosphonoacetaldehyde  (cytosol)
   Genes: g.3519.peg.3229

C5-Branched dibasic acid metabolism
1. Citramalate lyase (CITMALL)
   (S)-Citramalate -> acetate + pyruvate  (cytosol)
   Genes: g.3519.peg.1054

Methane metabolism
1. formaldehyde dehydrogenase (FALDH2), EC 1.1.1, 1.1.1.284
   hydroxymethylglutathione + Nicotinamide adenine dinucleotide <-> S-formylglutathionate(1-) + proton + Nicotinamide adenine dinucleotide - reduced  (cytosol)
   Genes: g.3519.peg.522
2. S-(hydroxymethyl)glutathione:NADP+ oxidoreductase (SHMGTyOX)
   S-(hydroxymethyl)glutathione(1-) + Nicotinamide adenine dinucleotide phosphate <-> S-formylglutathionate(1-) + proton + Nicotinamide adenine dinucleotide phosphate - reduced  (cytosol)
   Genes: g.3519.peg.522

Nucleotide sugar metabolism
1. Glucose-1-Phosphate Thymidylyltransferase (G1PTT), EC 2.7.7.24
   dTTP + D-Glucose 1-phosphate + proton -> dTDP-glucose(2-) + Diphosphate  (cytosol)
   Genes: unknown gene
2. DTDPglucose 4, 6-Dehydratase (TDPGDH), EC 4.2.1.46
   dTDP-glucose(2-) -> dTDP-4-dehydro-6-deoxy-alpha-D-glucose(2-) + Water  (cytosol)
   Genes: unknown gene

tRNA Charging
1. glutamyl-tRNA reductase (GLUTRR), EC 1.2.1.70
   L-Glutamyl-tRNA(Glu) + proton + Nicotinamide adenine dinucleotide phosphate - reduced -> L-Glutamate 1-semialdehyde + Nicotinamide adenine dinucleotide phosphate + tRNA (Glu)  (cytosol)
   Genes: g.3519.peg.821 or g.3519.peg.734
2. Glutamyl-tRNA synthetase (GLUTRS), EC 6.1.1, 6.1.1.17, 6.1.1.24
   ATP + L-glutamate(1-) + tRNA (Glu) -> AMP + L-Glutamyl-tRNA(Glu) + Diphosphate  (cytosol)
   Genes: g.3519.peg.1312

Miscellaneous
1. Carboxylic Acid Dissociation (H2CO3D)
   carbon dioxide + Water <-> proton + Bicarbonate  (cytosol)
   Genes: g.3519.peg.1586 or g.3519.peg.1132
2. Peroxidase (Multiple Substrates) (PRDX), EC 1.11.1.21, 1.11.1.6, 1.11.1.7
   Hydrogen peroxide + methanol -> formaldehyde + 2 Water  (cytosol)
   Genes: (g.3519.peg.360 or g.3519.peg.3163 or g.3519.peg.2561 or g.3519.peg.3214) or g.3519.peg.2561

Biosynthesis of siderophore group nonribosomal peptides
1. isochorismatase (ICHORT), EC 3.3.2.1
   Water + Isochorismate -> 2,3-Dihydro-2,3-dihydroxybenzoate + pyruvate  (cytosol)
   Genes: g.3519.peg.1753

Aminophosphonate metabolism
1. phosphonoacetaldehyde hydrolase (PACTH)
   Water + Phosphonoacetaldehyde -> acetaldehyde + hydrogenphosphate  (cytosol)
   Genes: g.3519.peg.3164

CoA catabolism
1. (R)-Pantetheine Amidohydrolase (PNTEH), EC 3.5.1.92
   Water + pantetheine -> cysteaminium + (R)-Pantothenate  (cytosol)
   Genes: g.3519.peg.1068

Bile acid synthesis
1. Palmitoyl Coenzyme A Hydrolase (RE1834C)
   choloyl-CoA(4-) + Water -> Cholate + Coenzyme A + proton  (cytosol)
   Genes: g.3519.peg.3384 or g.3519.peg.2508
2. Alcohol Dehydrogenase Bile Acid Biosynthesis (r0739)
   Nicotinamide adenine dinucleotide + 5beta-cholestane-3alpha,7alpha,26-triol <-> proton + Nicotinamide adenine dinucleotide - reduced + 3alpha,7alpha-dihydroxy-5beta-cholestan-26-al  (cytosol)
   Genes: g.3519.peg.727 or g.3519.peg.2001 or g.3519.peg.1172 or g.3519.peg.450

Selenoamino acid metabolism
1. Se-Adenosylselenohomocysteine Hydrolase (SEAHCYSHYD), EC 3.3.1.1
   Water + Se-Adenosylselenohomocysteine -> Adenosine + Selenohomocysteine  (cytosol)
   Genes: g.3519.peg.1753